A KEGG organism pathway
Organism: Anoxybacillus sp. B2M1 (Prokaryotes > Bacteria > Bacilli > Anoxybacillus)
The steps and any description are KEGG's general ones. This genome's genes are matched to them by orthology.

[Genes]
* rpoB (GFC28_2555): DNA-directed RNA polymerase, beta subunit [K03043; EC 2.7.7.6]
* rpoC (GFC28_2554): DNA-directed RNA polymerase, beta' subunit [K03046; EC 2.7.7.6]
* rpoA (GFC28_2519): DNA-directed RNA polymerase, alpha subunit [K03040; EC 2.7.7.6]
* rpoZ (GFC28_1288): DNA-directed RNA polymerase, omega subunit [K03060; EC 2.7.7.6]
* GFC28_2789: HB1, ASXL, restriction endonuclease HTH domain protein [K03048]

The pathway described above: RNA polymerase - Anoxybacillus sp. B2M1
KEGG pathway anm03020
Class: Genetic Information Processing > Transcription
